Drug metabolism - cytochrome P450 in an organism or community that the file does not name
Subsystem of Model Exported from COBRA Toolbox (davinsaviro/21soilGEMs), a genome-scale metabolic model of an organism or community that the file does not name. It holds 8 reactions and 14 genes.

reaction | equation | compartment | EC | gene rule | PMID
R08266: tamoxifen,NADPH:oxygen oxidoreductase (N-oxide-forming) | NADPH + Oxygen + H+ + Tamoxifen => H2O + NADP+ + Tamoxifen N-oxide | cytoplasm | - | Cau_ji_chr_3872 | -
R08280: 4-glutathionyl cyclophosphamide hydrolase | Glutathione + Aldophosphamide => H2O + 4-Glutathionyl cyclophosphamide | cytoplasm | - | Cau_ji_chr_0539 or Cau_ji_chr_0781 or Cau_ji_chr_3331 or Cau_ji_chr_1096 or Cau_ji_chr_0816 or Cau_ji_chr_3480 | -
R08281: alcophosphamide:NAD+ oxidoreductase | NADH + H+ + Aldophosphamide => NAD+ + Alcophosphamide | cytoplasm | - | Cau_ji_chr_3767 or Cau_ji_chr_3990 or Cau_ji_chr_1338 | -
R08306: 2-phenyl-1,3-propanediol monocarbamate:NAD+ oxidoreductase | NAD+ + 2-Phenyl-1,3-propanediol monocarbamate => NADH + H+ + 3-Carbamoyl-2-phenylpropionaldehyde | cytoplasm | - | Cau_ji_chr_3767 or Cau_ji_chr_3990 or Cau_ji_chr_1338 | -
R08310: 4-hydroxy-5-phenyltetrahydro-1,3-oxazin-2-one:NAD+ oxidoreductase | NAD+ + 4-Hydroxy-5-phenyltetrahydro-1,3-oxazin-2-one => NADH + H+ + 5-Phenyl-1,3-oxazinane-2,4-dione | cytoplasm | - | Cau_ji_chr_3767 or Cau_ji_chr_3990 or Cau_ji_chr_1338 | -
R08346: Citalopram:oxygen oxidoreductase(deaminating)(flavin-containing) | H2O + Oxygen + Citalopram => Hydrogen peroxide + Dimethylamine + Citalopram aldehyde | cytoplasm | - | Cau_ji_chr_3158 or Cau_ji_chr_0227 or Cau_ji_chr_2627 or Cau_ji_chr_4149 | -
R08347: Demethylcitalopram:oxygen oxidoreductase(deaminating)(flavin-containing) | H2O + Oxygen + Demethylcitalopram => Hydrogen peroxide + Methylamine + Citalopram aldehyde | cytoplasm | - | Cau_ji_chr_3158 or Cau_ji_chr_0227 or Cau_ji_chr_2627 or Cau_ji_chr_4149 | -
R08348: didemethylcitalopram:oxygen oxidoreductase(deaminating)(flavin-containing) | H2O + Oxygen + Didemethylcitalopram => Ammonia + Hydrogen peroxide + Citalopram aldehyde | cytoplasm | - | Cau_ji_chr_3158 or Cau_ji_chr_0227 or Cau_ji_chr_2627 or Cau_ji_chr_4149 | -

Genes: Cau_ji_chr_3872, Cau_ji_chr_0539, Cau_ji_chr_0781, Cau_ji_chr_3331, Cau_ji_chr_1096, Cau_ji_chr_0816, Cau_ji_chr_3480, Cau_ji_chr_3767, Cau_ji_chr_3990, Cau_ji_chr_1338, Cau_ji_chr_3158, Cau_ji_chr_0227, Cau_ji_chr_2627, Cau_ji_chr_4149